Path2Models BMID000000141848: D-Arginine and D-ornithine metabolism
Organism: Jannaschia sp. (strain CCS1)
3 reactions and 1 gene.
The model assigns no subsystems; reactions are grouped by the KEGG pathway of their KEGG reaction, so a group may be only a fragment of its pathway. Arrows are two-way because the pipeline did not curate directions.

reaction | equation | compartment | EC | gene rule | PMID
MNXR15203_i: D-Arginine:2-oxoglutarate aminotransferase | D-argininium(1+) + a 2-oxocarboxylate <-> 5-guanidino-2-oxopentanoate + a D-amino acid | intracellular | 2.6.1.21 | Jann_0363 | -
MNXR15056_i: D-Ornithine:2-oxoglutarate aminotransferase | D-ornithinium(1+) + a 2-oxocarboxylate <-> 5-amino-2-oxopentanoic acid zwitterion + a D-amino acid | intracellular | 2.6.1.21 | Jann_0363 | -
MNXR1771_i: D-Ornithine:oxygen oxidoreductase (deaminating) | NH4(+) + 5-amino-2-oxopentanoic acid zwitterion + hydrogen peroxide <-> D-ornithinium(1+) + H2O + dioxygen | intracellular | 1.4.3.3 | Jann_0363 | -